NAD/NADH phosphorylation and dephosphorylation in Zea mays
Subsystem of Zea_mays_SEED_model (dengxiao01/model_contorl), a genome-scale metabolic model of Zea mays. It holds 3 reactions.
The model file names no subsystems; reactions are grouped by the subsystem or pathway that their identifiers have in BiGG, VMH, KEGG or MetaCyc, so a group may be only a fragment of its pathway.

- ATP + NADH => NADPH + ADP + H+ in the cytosol_0. ATP:NADH 2'-phosphotransferase (EC 2.7.1.86), encoded by unknown gene.
- ATP + NADH => NADPH + ADP + H+ in the peroxisome_0. ATP:NADH 2'-phosphotransferase (EC 2.7.1.86), encoded by unknown gene.
- H2O + NADPH <=> NADH + Phosphate in the cytosol_0. RXN-7703 (EC 3.1.3.-), encoded by unknown gene.